Terrisporobacter.1_gf (freiburgermsu/MSCommunity): genome-scale metabolic model of an organism or community that the file does not name
File Terrisporobacter.1_gf.xml in the GitHub repository freiburgermsu/MSCommunity.
kbase_compartment_data_c0: {'pH': 7, 'potential': 0, 'compartmentIndex': '0'}
kbase_compartment_data_e0: {'pH': 7, 'potential': 0, 'compartmentIndex': '0'}

The model has 1449 reactions, 1261 metabolites and 857 genes. Metabolites by compartment: cytosol 1110, extracellular 151.
The model file names no subsystems; reactions are grouped by the subsystem or pathway that their identifiers have in BiGG, VMH, KEGG or MetaCyc, so a group may be only a fragment of its pathway.

Subsystems (reactions, genes):
- Reactions with no subsystem: 331, 193
- Transport: 163, 179
- Exchange and demand reactions: 156, 0
- Pyrimidine metabolism: 75, 48
- Purine metabolism: 72, 44
- Fatty acid biosynthesis: 37, 14
- Porphyrin and chlorophyll metabolism: 33, 24
- Arginine and proline metabolism: 29, 26
- Glycine, serine and threonine metabolism: 28, 27
- Galactose metabolism: 27, 15
- Phenylalanine, tyrosine and tryptophan biosynthesis: 21, 18
- Alanine, aspartate and glutamate metabolism: 19, 26
- Cysteine and methionine metabolism: 18, 17
- Nicotinate and nicotinamide metabolism: 17, 12
- Pentose and glucuronate interconversions: 16, 13
- Amino sugar and nucleotide sugar metabolism: 16, 14
- Folate biosynthesis: 15, 16
- Lysine biosynthesis: 15, 13
- Glycolysis / Gluconeogenesis: 14, 18
- Histidine metabolism: 14, 13
- Valine, leucine and isoleucine biosynthesis: 14, 9
- Terpenoid backbone biosynthesis: 14, 8
- Pantothenate and CoA biosynthesis: 13, 8
- Pentose phosphate pathway: 11, 12
- Ubiquinone and other terpenoid-quinone biosynthesis: 11, 3
- Starch and sucrose metabolism: 10, 9
- Thiamine metabolism: 10, 8
- One carbon pool by folate: 10, 7
- Fatty Acid Degradation: 10, 2
- Vitamin B6 metabolism: 10, 5
- Glycerophospholipid metabolism: 8, 4
- Pyruvate metabolism: 8, 9
- Butanoate metabolism: 8, 5
- biotin biosynthesis I: 8, 6
- Peptidoglycan biosynthesis: 7, 5
- Citrate cycle (TCA cycle): 7, 7
- Glyoxylate and dicarboxylate metabolism: 7, 5
- Nitrogen metabolism: 7, 8
- Fructose and mannose metabolism: 7, 7
- Sulfur metabolism: 7, 7
- Streptomycin biosynthesis: 6, 7
- Methane metabolism: 6, 5
- Glycerolipid metabolism: 6, 8
- Glutathione metabolism: 5, 6
- Phenylalanine metabolism: 5, 6
- Valine, leucine and isoleucine degradation: 5, 3
- Propanoate metabolism: 5, 4
- beta-Alanine metabolism: 5, 3
- Lysine degradation: 4, 4
- molybdenum cofactor biosynthesis: 4, 6
- cyanophycin metabolism: 4, 2
- Phosphonate and phosphinate metabolism: 3, 3
- Carbon fixation in photosynthetic organisms: 3, 4
- Riboflavin metabolism: 3, 2
- D-Alanine metabolism: 3, 4
- D-Glutamine and D-glutamate metabolism: 3, 3
- Tyrosine metabolism: 3, 2
- D-Arginine and D-ornithine metabolism: 3, 0
- Biosynthesis of unsaturated fatty acids: 3, 0
- Benzoate degradation: 2, 2
- Taurine and hypotaurine metabolism: 2, 2
- Aminobenzoate degradation: 2, 2
- Lipoic acid metabolism: 2, 1
- C5-Branched dibasic acid metabolism: 2, 5
- superpathway of chorismate metabolism: 2, 1
- Biotin metabolism: 2, 2
- Tryptophan metabolism: 2, 1
- muropeptide degradation: 2, 1
- reductive acetyl coenzyme A pathway I (homoacetogenic bacteria): 2, 3
- bis(guanylyl molybdenum cofactor) biosynthesis: 2, 1
- thiazole biosynthesis I (facultative anaerobic bacteria): 2, 2
- Cyanoamino acid metabolism: 2, 0
- Synthesis and degradation of ketone bodies: 2, 0
- Biosynthesis of siderophore group nonribosomal peptides: 1, 1
- (aminomethyl)phosphonate degradation: 1, 1
- poly(ribitol phosphate) wall teichoic acid biosynthesis I (B. subtilis): 1, 1
- Lipopolysaccharide biosynthesis: 1, 1
- L-lysine biosynthesis I: 1, 1
- glycerol degradation I: 1, 1
- superoxide radicals degradation: 1, 2
- Ascorbate and aldarate metabolism: 1, 1
- rubber biosynthesis: 1, 1
- glycerol degradation V: 1, 3
- superpathway of methylglyoxal degradation: 1, 1
- ophiobolin F biosynthesis: 1, 1
- enterobacterial common antigen biosynthesis: 1, 1
- Fatty acid elongation: 1, 1
- Styrene degradation: 1, 1
- sedoheptulose bisphosphate bypass: 1, 1
- base-degraded thiamine salvage: 1, 1
- thiazole biosynthesis II (aerobic bacteria): 1, 1
- cytidylyl molybdenum cofactor biosynthesis: 1, 2
- pyruvate fermentation to acetate and lactate I: 1, 1
- bis(tungstenpterin) cofactor biosynthesis: 1, 2
- L-ascorbate degradation I (bacterial, anaerobic): 1, 2
- ATP biosynthesis: 1, 8
- thiamine diphosphate biosynthesis I (E. coli): 1, 1
- prenylated FMNH2 biosynthesis: 1, 1
- biotin biosynthesis II: 1, 1
- guanylyl molybdenum cofactor biosynthesis: 1, 1
- methylerythritol phosphate pathway I: 1, 1
- Entner-Doudoroff pathway III (semi-phosphorylative): 1, 1
- thioredoxin pathway: 1, 1
- tetrahydromethanopterin biosynthesis: 1, 1
- glycogen degradation I: 1, 2
- thiazole component of thiamine diphosphate biosynthesis I: 1, 1
- aminopropanol phosphate biosynthesis II: 1, 0
- L-lysine degradation VII: 1, 0
- Biomass and maintenance functions: 1, 0
- superpathway of purines degradation in plants: 1, 0
- Carbon fixation pathways in prokaryotes: 1, 0
- vancomycin resistance I: 1, 0

Biomass reaction GramNegativeBiomass: 0.0185166 DNA + 0.520917 Protein + 0.0580167 mRNA + 0.00665309 CoA + 0.00665309 ACP + 0.00665309 NAD + 0.00665309 NADP + 0.00665309 K+ + 0.00665309 Mg + 0.00665309 fe3 + 0.00665309 Ca2+ + 0.00665309 Cl- + 0.00665309 Co2+ + 0.00665309 Cu2+ + 0.00665309 FAD + 0.00665309 Fe2+ + 0.00665309 Mn2+ + 0.00665309 Sulfate + 0.00665309 Zn2+ + 0.00665309 Pyridoxal phosphate + 0.00665309 Riboflavin + 0.00665309 S-Adenosyl-L-methionine + 0.00665309 10-Formyltetrahydrofolate + 0.00665309 Tetrahydrofolate + 0.00665309 5-Methyltetrahydrofolate + 0.00665309 GSH + 0.00665309 Heme + 0.00665309 Siroheme + 0.00665309 Spermidine + 0.00665309 Putrescine + 0.00665309 TPP + 0.00665309 Ubiquinone-8 + 0.00665309 2-Demethylmenaquinone 8 + 0.00665309 Menaquinone 8 + 0.00665309 Calomide + 0.00665309 BIOT + 0.00665309 FMN + 0.00665309 UDP-N-acetylglucosamine + 0.0225795 Stearoylcardiolipin (B. subtilis) + 0.0225795 Phosphatidylglycerol dioctadecanoyl + 0.0225795 phosphatidylethanolamine dioctadecanoyl + 0.00300115 Stearoyllipoteichoic acid (n=24), linked, unsubstituted + 0.00300115 Stearoyllipoteichoic acid (n=24), linked, glucose substituted + 0.00300115 Stearoyllipoteichoic acid (n=24), linked, N-acetyl-D-glucosamine + 0.00300115 Stearoyllipoteichoic acid (n=24), linked, D-alanine substituted + 0.00300115 glycerol teichoic acid (n=45), linked, unsubstituted + 0.00300115 glycerol teichoic acid (n=45), linked, D-ala substituted + 0.00300115 glycerol teichoic acid (n=45), linked, glucose substituted + 0.00300115 tcam + 0.00300115 Bactoprenyl diphosphate + 0.00300115 Peptidoglycan polymer (n subunits) + 40 ATP + 40 H2O => 0.00665309 apo-ACP + 39.9933 Phosphate + 0.00665309 Dimethylbenzimidazole + 0.00665309 Cobinamide + 0.0120046 Peptidoglycan polymer (n-1 subunits) + 40 ADP + 40 H+ + Biomass